Path2Models BMID000000140612: Biosynthesis of ansamycins
Organism: Rhodobacter sphaeroides (strain ATCC 17023 / 2.4.1 / NCIB 8253 / DSM 158)
1 reaction and 2 genes.
The model assigns no subsystems; reactions are grouped by the KEGG pathway of their KEGG reaction, so a group may be only a fragment of its pathway. Arrows are two-way because the pipeline did not curate directions.

reaction | equation | compartment | EC | gene rule | PMID
sedoheptulose-7-phosphate:D-glyceraldehyde-3-phosphate glycolaldehydetransferase | sedoheptulose 7-phosphate(2-) + 1-deoxy-1-imino-D-erythrose 4-phosphate ⇌ 3-amino-3-deoxy-D-fructose 6-phosphate + D-ribose 5-phosphate | intracellular | 2.2.1.-, 2.2.1.1 | RSP_2956 or RSP_3268 | -

Genes: RSP_2956, RSP_3268